# Sulfur metabolism - Bifidobacterium animalis subsp. lactis ATCC 27673
KEGG pathway banl00920
Organism: Bifidobacterium animalis subsp. lactis ATCC 27673 (Prokaryotes > Bacteria > Actinomycetota > Bifidobacterium)
Genes are placed on KEGG's reference pathway by orthology. The organism may not use every step.
Class: Metabolism > Energy metabolism

## Reactions
  O-Succinyl-L-homoserine + Hydrogen sulfide => Succinate + L-Homocysteine. O-Succinyl-L-homoserine + Hydrogen sulfide <=> L-Homocysteine + Succinate (R01288, EC 2.5.1.48). Catalysed by cystathionine gamma-synthase: BLAC_02840.
  L-Homoserine => O-Succinyl-L-homoserine. Succinyl-CoA + L-Homoserine <=> CoA + O-Succinyl-L-homoserine (R01777, EC 2.3.1.46). Catalysed by homoserine O-succinyltransferase/O-acetyltransferase: BLAC_07275.

## Other genes on the map
  BLAC_05140: extracellular solute-binding protein [K15553]
  BLAC_05135: binding-protein-dependent transport systems, inner membrane component [K15554]
  BLAC_05145: ABC transporter ATP-binding protein [K15555; EC 7.6.2.14]
